One subsystem of AGORA2 Escherichia coli 5905, a genome-scale metabolic model of Escherichia coli 5905, version 2.01: 12 reactions and 26 genes.

1. D-Glutamate hydro-lyase (cyclizing)
   D-Glutamate <-> 5-Oxo-D-proline + H2O  (cytosol)
   Genes: BE22_RS08165

2. glutamate racemase, EC 5.1.1.3
   D-Glutamate <-> L-glutamate  (cytosol)
   Genes: 1005558.3.5295.peg

3. 4-aminobutyrate transaminase, EC 2.6.1.19
   4-Aminobutanoate + 2-Oxoglutarate <-> L-glutamate + Succinic semialdehyde  (cytosol)
   Genes: BE22_RS15785 or BE22_RS07950

4. L-Alanine Transaminase, EC 2.6.1.2
   2-Oxoglutarate + L-alanine <-> L-glutamate + Pyruvate  (cytosol)
   Genes: 1005558.3.3430.peg

5. ATP:L-glutamate 1-phosphotransferase
   ATP + L-glutamate + H+ <-> ADP + L-Glutamyl 1-phosphate  (cytosol)
   Genes: WP_001301560.1 or BE22_RS06585

6. Glutamine Synthetase, EC 6.3.1.2
   ATP + L-glutamate + Ammonium -> ADP + L-glutamine + H+ + phosphate  (cytosol)
   Genes: 1005558.3.5219_18.peg

7. glutaminase, EC 1.4.1.13, 1.4.7.1, 3.5.1.2, 3.5.1.38, 4.3.3.6, 6.3.4.2, 6.3.5.2, 6.3.5.4, 6.3.5.5
   L-glutamine + H2O -> L-glutamate + Ammonium  (cytosol)
   Genes: 1005558.3.2300.peg or 1005558.3.935.peg

8. Glutamate Decarboxylase, EC 4.1.1.15
   L-glutamate + H+ -> 4-Aminobutanoate + CO2  (cytosol)
   Genes: (BE22_RS03420 or BE22_RS15120 or BE22_RS15130 or WP_000372223.1 or BE22_RS03425 or WP_000358912.1) or (WP_001295380.1 or WP_000978640.1)

9. L-Glutamate:NADP+ oxidoreductase (transaminating), EC 1.4.1.13
   2 L-glutamate + NADP+ <-> 2-Oxoglutarate + L-glutamine + H+ + NADPH  (cytosol)
   Genes: (BE22_RS08105 or BE22_RS04915) and BE22_RS04920

10. glutamate synthase (NADH2), EC 1.4.1.13
   2-Oxoglutarate + L-glutamine + H+ + NADH -> 2 L-glutamate + NAD+  (cytosol)
   Genes: 1005558.3.4073_2.peg or 1005558.3.4074_2.peg or 1005558.3.4471_1.peg or 1005558.3.4472_2.peg

11. 1-pyrroline-5-carboxylate dehydrogenase, EC 1.5.1.12
   1-Pyrroline-5-carboxylate + 2 H2O + NAD+ -> L-glutamate + H+ + NADH  (cytosol)
   Genes: BE22_RS18365

12. 1-pyrroline-5-carboxylate dehydrogenase, EC 1.5.1.12
   L-Glutamate 5-semialdehyde + H2O + NAD+ -> L-glutamate + 2 H+ + NADH  (cytosol)
   Genes: BE22_RS18365

Genes: BE22_RS15785, BE22_RS07950, 1005558.3.3430.peg, WP_001301560.1, BE22_RS06585, 1005558.3.5219_18.peg, BE22_RS03420, BE22_RS15120, BE22_RS15130, WP_000372223.1, BE22_RS03425, WP_000358912.1, WP_001295380.1, WP_000978640.1, BE22_RS08165, 1005558.3.2300.peg, 1005558.3.935.peg, BE22_RS08105, BE22_RS04915, BE22_RS04920, 1005558.3.5295.peg, 1005558.3.4073_2.peg, 1005558.3.4074_2.peg, 1005558.3.4471_1.peg, 1005558.3.4472_2.peg, BE22_RS18365

Subsystem: Glutamate metabolism